One subsystem of filtered-Reactions.tbl (DriesClose/Validation-PaRMMoSaHN), a genome-scale metabolic model of an organism or community that the file does not name: 4 reactions and 3 genes.

1. L-Arabinose aldose-ketose-isomerase, EC 5.3.1.4
   L-Arabinose ⇌ L-Ribulose  (cytosol)
   Genes: HFBJIN_22715
   KEGG R01761; MetaNetX MNXR107160

2. L-Arabinose aldose-ketose-isomerase, EC 5.3.1.4
   beta-L-Arabinose ⇌ L-Ribulose  (cytosol)
   Genes: HFBJIN_22715

3. L-Arabinose aldose-ketose-isomerase, EC 5.3.1.4
   alpha-L-Arabinose ⇌ L-Ribulose  (cytosol)
   Genes: HFBJIN_22715

4. L-ribulose-5-phosphate 4-epimerase, EC 5.1.3.4
   L-ribulose-5-phosphate ⇌ D-Xylulose5-phosphate  (cytosol)
   Genes: HFBJIN_03010 or HFBJIN_22705
   KEGG R05850; MetaNetX MNXR103434

Subsystem: L-arabinose degradation I